Path2Models BMID000000142301: Selenocompound metabolism
Organism: Treponema pallidum subsp. pallidum str. Mexico A
5 reactions and 3 genes.
The model assigns no subsystems; reactions are grouped by the KEGG pathway of their KEGG reaction, so a group may be only a fragment of its pathway. Arrows are two-way because the pipeline did not curate directions.

1. Hydrogen selenide:NADP+ oxidoreductase (MNXR15372_i), EC 1.8.1.2, 1.8.1.9
   2 H(+) + 3 H2O + 3 NADP(+) + hydrogen selenide <-> 5 H(+) + selenous acid + 3 NADPH  (intracellular)
   Genes: TPAMA_0814

2. Selenomethionine:tRNAMet ligase (AMP-forming) (MNXR59708_i), EC 6.1.1.10
   diphosphate(3-) + AMP + Sem-tRNA(Met) <-> L-selenomethionine + ATP + tRNA(Met)  (intracellular)
   Genes: TPAMA_0798

3. L-selenocysteine selenide-lyase (L-alanine-forming) (MNXR57189_i), EC 4.4.1.16
   H(+) + L-alanine zwitterion + an oxidized electron acceptor + hydrogen selenide <-> AH2 + L-selenocysteine zwitterion  (intracellular)
   Genes: TPAMA_0614

4. Se-methyl-L-selenocysteine methaneselenol-lyase (deaminating; pyruvate-forming) (MNXR61123_i), EC 4.4.1.16
   H2O + Se-methyl-L-selenocysteine zwitterion <-> NH4(+) + pyruvate + methylselenol  (intracellular)
   Genes: TPAMA_0614

5. methaneselenol:NADP+ oxidoreductase (MNXR61128_i), EC 1.8.1.9
   2 H2O + 2 NADP(+) + methylselenol <-> 2 H(+) + Methylselenic acid + 2 NADPH  (intracellular)
   Genes: TPAMA_0814

Genes: TPAMA_0814, TPAMA_0798, TPAMA_0614